iCre1355_mixo (pramotec/GSMN_chlamy): Glycine, serine and threonine metabolism
Organism: Chlamydomonas reinhardtii
39 reactions and 51 genes.

1. alanine---glyoxylate aminotransferase, glyoxysome (AGATx)
   L-Alanine + Glyoxylate -> Pyruvate + Glycine  (glyoxysome)
   Genes: Cre03.g182800.t1.1 or Cre16.g650650.t1.1 or Cre06.g294650.t1.2

2. Acetyl-CoA:glycine C-acetyltransferase (GLYATx), EC 2.3.1.29, 2.3.1.37
   Acetyl-CoA + Glycine <-> CoA + L-2-Amino-3-oxobutanoic acid + H+  (glyoxysome)
   Genes: Cre03.g146507.t1.1

3. L-2-amino-3-oxobutanoate decarboxylation (spontaneous) (AOBUTDxs), EC 1.1.1.381
   L-2-Amino-3-oxobutanoic acid + H+ -> Aminoacetone + CO2  (glyoxysome)

4. amine oxidase, glyoxysomal (AMO), EC 1.4.3.21, 1.4.3.4, 1.4.3.6
   Aminoacetone + H2O + O2 + H+ -> Methylglyoxal + Ammonium + Hydrogen peroxide  (glyoxysome)
   Genes: Cre09.g389250.t1.2

5. D-Glycerate:NADP+ 2-oxidoreductase (GLYCOR_nadp)
   (R)-Glycerate + NADP+ <-> Hydroxypyruvate + NADPH + H+  (cytosol)
   Genes: Cre16.g689700.t1.1 or Cre02.g087300.t1.1

6. serine---pyruvate transaminase (SPTA)
   L-Serine + Pyruvate <-> Hydroxypyruvate + L-Alanine  (cytosol)
   Genes: Cre01.g005150.t1.1

7. (S)-2-hydroxyglutarate:NAD+ 2-oxidoreductase (2HGOR)
   (S)-2-Hydroxyglutarate + NAD+ <-> 2-Oxoglutarate + NADH + H+  (chloroplast)
   Genes: Cre07.g344600.t1.2 or Cre07.g344550.t1.2 or Cre07.g344400.t1.2

8. aspartate aminotransferase, chloroplast (ASPATh), EC 2.6.1.1
   2-Oxoglutarate + L-Aspartate <-> L-Glutamate + Oxaloacetate  (chloroplast)
   Genes: Cre02.g097900.t1.2 or Cre09.g387726.t1.1 or Cre02.g147302.t1.1

9. phosphoserine aminotransferase (PSAT), EC 2.6.1.52
   3-Phosphohydroxypyruvate + L-Glutamate -> O-Phospho-L-serine + 2-Oxoglutarate  (chloroplast)
   Genes: Cre07.g331550.t1.2

10. phosphoserine phosphatase (PSP), EC 3.1.3.3
   O-Phospho-L-serine + H2O -> L-Serine + Phosphate  (chloroplast)
   Genes: Cre04.g217959.t1.1 or Cre04.g217959.t2.1

11. threonine ammonia-lyase (serine) (THRAL), EC 4.3.1.15, 4.3.1.17, 4.3.1.19
   L-Serine <-> Pyruvate + Ammonium  (chloroplast)
   Genes: Cre02.g073200.t1.2

12. dihydrolipoyl dehydrogenase (DHLDH)
   Dihydrolipolprotein + NAD+ -> Lipoylprotein + NADH + H+  (mitochondria)
   Genes: Cre18.g749847.t1.1 or Cre18.g749847.t2.1

13. glycine dehydrogenase (decarboxylating) (GLYDHD), EC 1.4.4.2
   Glycine + Lipoylprotein -> S-Aminomethyldihydrolipoylprotein + CO2  (mitochondria)
   Genes: Cre12.g534800.t1.1 and Cre06.g253350.t1.2

14. Glycolate dehydrogenase (GCLDH)
   Glycolate + Oxidized ferredoxin -> Glyoxylate + Reduced ferredoxin  (mitochondria)
   Genes: Cre12.g559950.t1.2 and Cre06.g288700.t1.2

15. alanine---glyoxylate aminotransferase (AGAT)
   L-Alanine + Glyoxylate -> Pyruvate + Glycine  (mitochondria)
   Genes: Cre03.g182800.t1.1 or Cre16.g650650.t1.1 or Cre06.g294650.t1.2

16. glycine hydroxymethyltransferase (GHMT)
   5,10-Methylenetetrahydrofolate + Glycine + H2O <-> 5,6,7,8-Tetrahydrofolate + L-Serine  (mitochondria)
   Genes: Cre09.g411900.t1.1 or Cre06.g293950.t1.2 or Cre16.g664550.t1.2

17. serine--glyoxylate aminotransferase (SGAT), EC 2.6.1.45
   L-Serine + Glyoxylate <-> Hydroxypyruvate + Glycine  (mitochondria)
   Genes: Cre01.g005150.t1.1

18. glycine---tRNA ligase, mitochondria (GLYTLm), EC 6.1.1.14
   ATP + Glycine + tRNA(Gly) -> AMP + Diphosphate + Glycyl-tRNA(Gly) + H+  (mitochondria)
   Genes: Cre05.g233800.t1.2

19. glycerate dehydrogenase, mitochondrial (GLYCDH), EC 4.2.1.30
   Hydroxypyruvate + NADH + H+ -> (R)-Glycerate + NAD+  (mitochondria)
   Genes: Cre06.g295450.t1.2

20. glycine transaminase (GLYTA), EC 2.6.1.4, 2.6.1.44
   Glyoxylate + L-Glutamate -> Glycine + 2-Oxoglutarate  (mitochondria)
   Genes: Cre01.g005150.t1.1 or Cre10.g451950.t1.2 or Cre06.g284700.t1.2

21. ATP:(R)-glycerate 3-phosphotransferase (GLYPT), EC 2.7.1.31
   ATP + (R)-Glycerate -> ADP + 3-Phospho-D-glycerate + H+  (chloroplast)
   Genes: Cre12.g542300.t1.2

22. phosphoglycerate dehydrogenase (PGLYDH), EC 1.1.1.95
   3-Phospho-D-glycerate + NAD+ -> 3-Phosphohydroxypyruvate + NADH + H+  (chloroplast)
   Genes: Cre07.g344600.t1.2 or Cre07.g344550.t1.2 or Cre07.g344400.t1.2

23. Phosphoglycolate phosphatase, chloroplast (PGLYCPh), EC 3.1.3.18
   2-Phosphoglycolate + H2O -> Glycolate + Phosphate  (chloroplast)
   Genes: Cre03.g168700.t1.2

24. threonine---tRNA ligase, mitochondria (THRTLm)
   ATP + L-Threonine + tRNA(Thr) -> AMP + Diphosphate + L-Threonyl-tRNA(Thr) + H+  (mitochondria)
   Genes: Cre06.g273300.t1.2

25. aspartate kinase (ASPK), EC 2.7.2.4
   ATP + L-Aspartate -> ADP + 4-Phospho-L-aspartate  (chloroplast)
   Genes: Cre10.g458500.t1.2 or (Cre18.g749447.t1.1 or Cre18.g749447.t2.1)

26. aspartate-semialdehyde dehydrogenase (ASADH), EC 1.2.1.11
   4-Phospho-L-aspartate + NADPH + H+ -> L-Aspartate 4-semialdehyde + Phosphate + NADP+  (chloroplast)
   Genes: Cre09.g389689.t1.1

27. homoserine dehydrogenase (HSDH), EC 1.1.1.3
   L-Aspartate 4-semialdehyde + NADPH + H+ -> L-Homoserine + NADP+  (chloroplast)
   Genes: Cre02.g109550.t1.2 or (Cre18.g749447.t1.1 or Cre18.g749447.t2.1)

28. homoserine kinase (HSK), EC 2.7.1.39
   ATP + L-Homoserine -> ADP + O-Phospho-L-homoserine + H+  (chloroplast)
   Genes: Cre02.g082200.t1.1

29. threonine synthase (THRS), EC 4.2.3.1
   O-Phospho-L-homoserine + H2O -> L-Threonine + Phosphate  (chloroplast)
   Genes: Cre10.g451900.t1.1

30. threonine aldolase (THRA), EC 4.1.2.48, 4.1.2.5
   L-Threonine <-> Glycine + Acetaldehyde  (chloroplast)
   Genes: Cre10.g423550.t1.1

31. dihydrolipoamide dehydrogenase (E3), chloroplast (PDHe3hr), EC 1.8.1, 1.8.1.4
   Dihydrolipoamide + NAD+ <-> H+ + Lipoamide + NADH  (chloroplast)
   Genes: Cre01.g016500.t1.1

32. Serine racemase (SERR), EC 5.1.1.10, 5.1.1.18
   L-Serine <-> D-Serine  (cytosol)
   Genes: Cre06.g278101.t1.1

33. threonine ammonia-lyase (D-serine) (THRAL2)
   D-Serine <-> Pyruvate + Ammonium  (cytosol)
   Genes: Cre06.g278101.t1.1

34. glycine---tRNA ligase (GLYTL)
   ATP + Glycine + tRNA(Gly) -> AMP + Diphosphate + Glycyl-tRNA(Gly) + H+  (cytosol)
   Genes: Cre10.g433000.t1.1 or Cre05.g233800.t1.2

35. glycine-tRNA aminoacylhydrolase (GLYTAH)
   Glycyl-tRNA(Gly) + H2O -> Glycine + tRNA(Gly)  (cytosol)
   Genes: Cre17.g747297.t1.1 or Cre02.g076600.t1.2

36. serine---tRNA ligase (SERTL)
   ATP + L-Serine + tRNA(Ser) -> AMP + Diphosphate + L-Seryl-tRNA(Ser) + H+  (cytosol)
   Genes: Cre02.g082877.t1.1 or Cre03.g189400.t1.2 or Cre02.g082825.t1.1

37. serine-tRNA aminoacylhydrolase (SERTAH)
   L-Seryl-tRNA(Ser) + H2O -> L-Serine + tRNA(Ser)  (cytosol)
   Genes: Cre17.g747297.t1.1 or Cre02.g076600.t1.2

38. threonine---tRNA ligase (THRTL)
   ATP + L-Threonine + tRNA(Thr) -> AMP + Diphosphate + L-Threonyl-tRNA(Thr) + H+  (cytosol)
   Genes: Cre10.g421600.t1.2 or Cre06.g273300.t1.2

39. threonine-tRNA aminoacylhydrolase (THRTAH)
   L-Threonyl-tRNA(Thr) + H2O -> L-Threonine + tRNA(Thr)  (cytosol)
   Genes: Cre17.g747297.t1.1 or Cre02.g076600.t1.2

Genes: Cre02.g097900.t1.2, Cre09.g387726.t1.1, Cre02.g147302.t1.1, Cre03.g182800.t1.1, Cre16.g650650.t1.1, Cre06.g294650.t1.2, Cre09.g411900.t1.1, Cre06.g293950.t1.2, Cre16.g664550.t1.2, Cre03.g146507.t1.1, Cre16.g689700.t1.1, Cre02.g087300.t1.1, Cre01.g005150.t1.1, Cre10.g423550.t1.1, Cre02.g073200.t1.2, Cre07.g344600.t1.2, Cre07.g344550.t1.2, Cre07.g344400.t1.2, Cre06.g278101.t1.1, Cre09.g389250.t1.2, Cre18.g749847.t1.1, Cre18.g749847.t2.1, Cre12.g559950.t1.2, Cre06.g288700.t1.2, Cre06.g295450.t1.2, Cre12.g534800.t1.1, Cre06.g253350.t1.2, Cre12.g542300.t1.2, Cre10.g451950.t1.2, Cre06.g284700.t1.2, Cre10.g433000.t1.1, Cre05.g233800.t1.2, Cre02.g082200.t1.1, Cre03.g168700.t1.2, Cre07.g331550.t1.2, Cre04.g217959.t1.1, Cre04.g217959.t2.1, Cre02.g082877.t1.1, Cre03.g189400.t1.2, Cre02.g082825.t1.1, Cre10.g451900.t1.1, Cre10.g421600.t1.2, Cre06.g273300.t1.2, Cre17.g747297.t1.1, Cre02.g076600.t1.2, Cre09.g389689.t1.1, Cre10.g458500.t1.2, Cre18.g749447.t1.1, Cre18.g749447.t2.1, Cre02.g109550.t1.2, Cre01.g016500.t1.1